Carbon fixation in photosynthetic organisms - Bacillus thuringiensis Bt407
KEGG pathway btg00710
Organism: Bacillus thuringiensis Bt407 (Prokaryotes > Bacteria > Bacilli > Bacillus)
Derived from the reference map by orthology, which does not show that the pathway is active here.
Class: Metabolism > Energy metabolism

Reductive pentose phosphate cycle (Calvin cycle) (module M00165, partly present):
Step 1: CO2 + D-Ribulose 1,5-bisphosphate => 3-Phospho-D-glycerate. Reaction R00024. No gene is listed for this step.
Step 2: 3-Phospho-D-glycerate => 3-Phospho-D-glyceroyl phosphate. ATP + 3-Phospho-D-glycerate <=> ADP + 3-Phospho-D-glyceroyl phosphate (R01512, EC 2.7.2.3). Catalysed by phosphoglycerate kinase: pgk (BTB_c53290).
Step 3: 3-Phospho-D-glyceroyl phosphate => D-Glyceraldehyde 3-phosphate. D-Glyceraldehyde 3-phosphate + Orthophosphate + NAD+ <=> 3-Phospho-D-glyceroyl phosphate + NADH + H+ (R01061, EC 1.2.1.12, 1.2.1.59). Catalysed by glyceraldehyde 3-phosphate dehydrogenase (phosphorylating): gapB1 (BTB_c53300); glyceraldehyde-3-phosphate dehydrogenase (NAD(P)+) (phosphorylating): gapB2 (BTB_c47340). Alternatively: D-Glyceraldehyde 3-phosphate + Orthophosphate + NADP+ <=> 3-Phospho-D-glyceroyl phosphate + NADPH + H+ (R01063, EC 1.2.1.59). Catalysed by glyceraldehyde-3-phosphate dehydrogenase (NAD(P)+) (phosphorylating): gapB2.
Step 4: D-Glyceraldehyde 3-phosphate <=> Glycerone phosphate (R01015, EC 5.3.1.1). Catalysed by triosephosphate isomerase (TIM): tpiA (BTB_c53280).
Step 5: D-Glyceraldehyde 3-phosphate + Glycerone phosphate => D-Fructose 1,6-bisphosphate. D-Fructose 1,6-bisphosphate <=> Glycerone phosphate + D-Glyceraldehyde 3-phosphate (R01068, EC 4.1.2.13). Catalysed by fructose-bisphosphate aldolase, class II: fba (BTB_c55370).
Step 6: D-Fructose 1,6-bisphosphate => D-Fructose 6-phosphate. D-Fructose 1,6-bisphosphate + H2O <=> D-Fructose 6-phosphate + Orthophosphate (R00762, EC 3.1.3.11). Catalysed by fructose-1,6-bisphosphatase II: glpX1 (BTB_c51860), glpX2 (BTB_c55350).
Step 7: D-Fructose 6-phosphate + D-Glyceraldehyde 3-phosphate <=> D-Erythrose 4-phosphate + D-Xylulose 5-phosphate (R01067, EC 2.2.1.1). Catalysed by transketolase: tkt1 (BTB_c34360), tkt2 (BTB_c37610).
Step 8: D-Erythrose 4-phosphate + Glycerone phosphate => Sedoheptulose 1,7-bisphosphate. Sedoheptulose 1,7-bisphosphate <=> Glycerone phosphate + D-Erythrose 4-phosphate (R01829, EC 4.1.2.13). Catalysed by fructose-bisphosphate aldolase, class II: fba.
Step 9: From the product of step 7: D-Erythrose 4-phosphate + D-Fructose 6-phosphate => Sedoheptulose 7-phosphate + D-Glyceraldehyde 3-phosphate. Sedoheptulose 7-phosphate + D-Glyceraldehyde 3-phosphate <=> D-Erythrose 4-phosphate + D-Fructose 6-phosphate (R08575, EC 2.2.1.2). Catalysed by transaldolase: tal1 (BTB_c06860), tal2 (BTB_c34340).
Step 10: From the product of step 8: Sedoheptulose 1,7-bisphosphate => Sedoheptulose 7-phosphate. Reaction R01845. No gene is listed for this step.
Step 11: Sedoheptulose 7-phosphate + D-Glyceraldehyde 3-phosphate <=> D-Ribose 5-phosphate + D-Xylulose 5-phosphate (R01641, EC 2.2.1.1). Catalysed by transketolase: tkt1, tkt2.
Step 12: D-Ribose 5-phosphate <=> D-Ribulose 5-phosphate (R01056, EC 5.3.1.6). Catalysed by ribose 5-phosphate isomerase A: rpiA (BTB_c29090); ribose 5-phosphate isomerase B: ywlF (BTB_c55190).
Step 13: From the product of step 11: D-Xylulose 5-phosphate => D-Ribulose 5-phosphate. D-Ribulose 5-phosphate <=> D-Xylulose 5-phosphate (R01529, EC 5.1.3.1). Catalysed by ribulose-phosphate 3-epimerase: rpe (BTB_c39860).
Step 14: D-Ribulose 5-phosphate => D-Ribulose 1,5-bisphosphate. Reaction R01523. No gene is listed for this step.

Further reactions:
- Oxaloacetate => (S)-Malate. (S)-Malate + NAD+ <=> Oxaloacetate + NADH + H+ (R00342, EC 1.1.1.37). Catalysed by malate dehydrogenase: mdh (BTB_c47440).
- Oxaloacetate => Phosphoenolpyruvate. ATP + Oxaloacetate <=> ADP + Phosphoenolpyruvate + CO2 (R00341, EC 4.1.1.49). Catalysed by phosphoenolpyruvate carboxykinase (ATP): pckA (BTB_c49200).
